SRR9222132.asm1 (Gibbons-Lab/2021_microbiome_course_data): Valine, leucine and isoleucine degradation
Organism: an organism or community that the file does not name
6 reactions and 7 genes.
The model file names no subsystems; reactions are grouped by the subsystem or pathway that their identifiers have in BiGG, VMH, KEGG or MetaCyc, so a group may be only a fragment of its pathway.

reaction | equation | compartment | EC | gene rule | PMID
2 Methylprop 2 enoyl CoA  2 Methylbut 2 enoyl CoA | Trans-2-Methylbut-2-enoyl-CoA + H2O -> (S)-3-Hydroxy-2-methylbutyryl-CoA | cytosol | 4.2.1.17 | k141_114_9 | -
3 hydroxyacyl CoA dehydrogenase  2 Methylacetoacetyl CoA | (S)-3-Hydroxy-2-methylbutyryl-CoA + Nicotinamide adenine dinucleotide <-> 2-Methyl-3-acetoacetyl-CoA + H+ + Nicotinamide adenine dinucleotide - reduced | cytosol | 1.1.1.178, 1.1.1.35 | k141_114_15 or k141_72_165 | -
2-Methylacetyl-CoA thiolase | 2-Methyl-3-acetoacetyl-CoA + Coenzyme A -> Acetyl-CoA + Propanoyl-CoA | cytosol | 2.3.1.16, 2.3.1.9 | - | -
2-oxoisovalerate dehydrogenase (acylating; 4-methyl-2-oxopentaoate) | 4-Methyl-2-oxopentanoate + Coenzyme A + Nicotinamide adenine dinucleotide <-> CO2 + Isovaleryl-CoA + Nicotinamide adenine dinucleotide - reduced | cytosol | 1.2.1.25 | (k141_35_129 and k141_35_130) or (k141_112_23 and k141_35_129 and k141_35_130) or (k141_35_128 and k141_35_129 and k141_35_130) | -
2-oxoisovalerate dehydrogenase (acylating; 3-methyl-2-oxobutanoate) | 3-Methyl-2-oxobutanoate + Coenzyme A + Nicotinamide adenine dinucleotide -> CO2 + Isobutyryl-CoA + Nicotinamide adenine dinucleotide - reduced | cytosol | 1.2.1.25 | (k141_35_129 and k141_35_130) or (k141_112_23 and k141_35_129 and k141_35_130) or (k141_35_128 and k141_35_129 and k141_35_130) | -
2-oxoisovalerate dehydrogenase (acylating; 3-methyl-2-oxopentanoate) | (S)-3-Methyl-2-oxopentanoate + Coenzyme A + Nicotinamide adenine dinucleotide -> 2-Methylbutanoyl-CoA + CO2 + Nicotinamide adenine dinucleotide - reduced | cytosol | 1.2.1.25 | (k141_35_129 and k141_35_130) or (k141_112_23 and k141_35_129 and k141_35_130) or (k141_35_128 and k141_35_129 and k141_35_130) | -

Genes: k141_114_9, k141_114_15, k141_72_165, k141_35_129, k141_35_130, k141_112_23, k141_35_128